Toluene degradation - Xanthomonas citri subsp. citri UI6
KEGG pathway xcj00623
Organism: Xanthomonas citri subsp. citri UI6 (Prokaryotes > Bacteria > other Gammaproteobacteria > Xanthomonas)
Genes are placed on KEGG's reference pathway by orthology. The organism may not use every step.
Class: Metabolism > Xenobiotics biodegradation and metabolism

[Reactions]
- Benzaldehyde => Benzoate. Benzaldehyde + NAD+ + H2O <=> Benzoate + NADH + H+ (R01419, EC 1.2.1.28). Catalysed by benzaldehyde dehydrogenase (NAD): J158_00472.
- 3-Hydroxybenzaldehyde => 3-Hydroxybenzoate. 3-Hydroxybenzaldehyde + NAD+ + H2O <=> 3-Hydroxybenzoate + NADH + H+ (R07667, EC 1.2.1.28). Catalysed by benzaldehyde dehydrogenase (NAD): J158_00472.
- 4-Hydroxybenzaldehyde => 4-Hydroxybenzoate. 4-Hydroxybenzaldehyde + NAD+ + H2O <=> 4-Hydroxybenzoate + NADH + H+ (R01293, EC 1.2.1.28). Catalysed by benzaldehyde dehydrogenase (NAD): J158_00472.
